Rectum.out.p_ctg.gfa.seq.fa.len.circular.fa.179 (ParkinsonLab/ChickenGIT_modeling), a genome-scale metabolic model of an organism or community that the file does not name: subsystems with one or two reactions (part 1 of 2)

(aminomethyl)phosphonate degradation
- H2O + PPi => 2 Phosphate + H+ in the cytosol. diphosphate phosphohydrolase (EC 3.6.1.1), encoded by Rectum_out_p_ctg_gfa_seq_fa_len_circular_194521_193625.
- H2O + Triphosphate => PPi + Phosphate + H+ in the cytosol. Triphosphate phosphohydrolase (EC 3.6.1.1), encoded by Rectum_out_p_ctg_gfa_seq_fa_len_circular_194521_193625.

glyphosate degradation III
- H2O + PPi => 2 Phosphate + H+ in the cytosol. diphosphate phosphohydrolase (EC 3.6.1.1), encoded by Rectum_out_p_ctg_gfa_seq_fa_len_circular_194521_193625.
- H2O + Triphosphate => PPi + Phosphate + H+ in the cytosol. Triphosphate phosphohydrolase (EC 3.6.1.1), encoded by Rectum_out_p_ctg_gfa_seq_fa_len_circular_194521_193625.

PWY2B4Q-9
- H2O + ATP => Phosphate + H+ + ADP in the cytosol. ATP phosphohydrolase (protein-secreting) (EC 7.6.2.2, 3.6.3.44), encoded by Rectum_out_p_ctg_gfa_seq_fa_len_circular_129706_128996 or Rectum_out_p_ctg_gfa_seq_fa_len_circular_1623847_1622102.

arsenate detoxification III (mycothiol)
- H2O + ATP => Phosphate + H+ + ADP in the cytosol. ATP phosphohydrolase (protein-secreting) (EC 7.6.2.2, 3.6.3.44), encoded by Rectum_out_p_ctg_gfa_seq_fa_len_circular_129706_128996 or Rectum_out_p_ctg_gfa_seq_fa_len_circular_1623847_1622102.
- H2O [cytosol] + ATP [cytosol] + fe3 [extracellular space] => Phosphate [cytosol] + H+ [cytosol] + ADP [cytosol] + fe3 [cytosol]. ATP phosphohydrolase (ferric-ion-transporting) (EC 3.6.3.30, 7.2.2.e), encoded by Rectum_out_p_ctg_gfa_seq_fa_len_circular_1255432_1256877 or Rectum_out_p_ctg_gfa_seq_fa_len_circular_1794354_1792870 or Rectum_out_p_ctg_gfa_seq_fa_len_circular_703325_705511.

pyrimidine deoxyribonucleotides de novo biosynthesis III
- H2O + ATP => Phosphate + H+ + ADP in the cytosol. ATP phosphohydrolase (protein-secreting) (EC 7.6.2.2, 3.6.3.44), encoded by Rectum_out_p_ctg_gfa_seq_fa_len_circular_129706_128996 or Rectum_out_p_ctg_gfa_seq_fa_len_circular_1623847_1622102.

oleandomycin activation/inactivation
- H2O + ATP => Phosphate + H+ + ADP in the cytosol. ATP phosphohydrolase (protein-secreting) (EC 7.6.2.2, 3.6.3.44), encoded by Rectum_out_p_ctg_gfa_seq_fa_len_circular_129706_128996 or Rectum_out_p_ctg_gfa_seq_fa_len_circular_1623847_1622102.
- H2O [cytosol] + ATP [cytosol] + Puromycin [cytosol] => Phosphate [cytosol] + H+ [cytosol] + ADP [cytosol] + Puromycin [extracellular space]. xenobiotic-transporting ATPase (EC 7.6.2.2, 3.6.3.44), encoded by Rectum_out_p_ctg_gfa_seq_fa_len_circular_1623847_1622102 or Rectum_out_p_ctg_gfa_seq_fa_len_circular_1796326_1794704.

ATP biosynthesis
- H2O + ATP => Phosphate + H+ + ADP in the cytosol. ATP phosphohydrolase (protein-secreting) (EC 7.6.2.2, 3.6.3.44), encoded by Rectum_out_p_ctg_gfa_seq_fa_len_circular_129706_128996 or Rectum_out_p_ctg_gfa_seq_fa_len_circular_1623847_1622102.

arsenate detoxification II
- H2O + ATP => Phosphate + H+ + ADP in the cytosol. ATP phosphohydrolase (protein-secreting) (EC 7.6.2.2, 3.6.3.44), encoded by Rectum_out_p_ctg_gfa_seq_fa_len_circular_129706_128996 or Rectum_out_p_ctg_gfa_seq_fa_len_circular_1623847_1622102.
- H2O [cytosol] + ATP [cytosol] + fe3 [extracellular space] => Phosphate [cytosol] + H+ [cytosol] + ADP [cytosol] + fe3 [cytosol]. ATP phosphohydrolase (ferric-ion-transporting) (EC 3.6.3.30, 7.2.2.e), encoded by Rectum_out_p_ctg_gfa_seq_fa_len_circular_1255432_1256877 or Rectum_out_p_ctg_gfa_seq_fa_len_circular_1794354_1792870 or Rectum_out_p_ctg_gfa_seq_fa_len_circular_703325_705511.

molybdenum cofactor biosynthesis
- H2O + ATP => Phosphate + H+ + ADP in the cytosol. ATP phosphohydrolase (protein-secreting) (EC 7.6.2.2, 3.6.3.44), encoded by Rectum_out_p_ctg_gfa_seq_fa_len_circular_129706_128996 or Rectum_out_p_ctg_gfa_seq_fa_len_circular_1623847_1622102.
- H2O [cytosol] + ATP [cytosol] + Mn2+ [extracellular space] => Phosphate [cytosol] + H+ [cytosol] + ADP [cytosol] + Mn2+ [cytosol]. ABC-type manganese permease complex (EC 3.6.3.35, 3.A.1.15.-, 7.2.2.c), encoded by Rectum_out_p_ctg_gfa_seq_fa_len_circular_1717517_1714734.

roxarsone degradation I
- H2O + ATP => Phosphate + H+ + ADP in the cytosol. ATP phosphohydrolase (protein-secreting) (EC 7.6.2.2, 3.6.3.44), encoded by Rectum_out_p_ctg_gfa_seq_fa_len_circular_129706_128996 or Rectum_out_p_ctg_gfa_seq_fa_len_circular_1623847_1622102.
- H2O [cytosol] + ATP [cytosol] + fe3 [extracellular space] => Phosphate [cytosol] + H+ [cytosol] + ADP [cytosol] + fe3 [cytosol]. ATP phosphohydrolase (ferric-ion-transporting) (EC 3.6.3.30, 7.2.2.e), encoded by Rectum_out_p_ctg_gfa_seq_fa_len_circular_1255432_1256877 or Rectum_out_p_ctg_gfa_seq_fa_len_circular_1794354_1792870 or Rectum_out_p_ctg_gfa_seq_fa_len_circular_703325_705511.

PWY-8421
- H2O + ATP => Phosphate + H+ + ADP in the cytosol. ATP phosphohydrolase (protein-secreting) (EC 7.6.2.2, 3.6.3.44), encoded by Rectum_out_p_ctg_gfa_seq_fa_len_circular_129706_128996 or Rectum_out_p_ctg_gfa_seq_fa_len_circular_1623847_1622102.

PWY-8422
- H2O + ATP => Phosphate + H+ + ADP in the cytosol. ATP phosphohydrolase (protein-secreting) (EC 7.6.2.2, 3.6.3.44), encoded by Rectum_out_p_ctg_gfa_seq_fa_len_circular_129706_128996 or Rectum_out_p_ctg_gfa_seq_fa_len_circular_1623847_1622102.

PWY-8423
- H2O + ATP => Phosphate + H+ + ADP in the cytosol. ATP phosphohydrolase (protein-secreting) (EC 7.6.2.2, 3.6.3.44), encoded by Rectum_out_p_ctg_gfa_seq_fa_len_circular_129706_128996 or Rectum_out_p_ctg_gfa_seq_fa_len_circular_1623847_1622102.

PI-ABC-TRANS
- H2O + ATP => Phosphate + H+ + ADP in the cytosol. ATP phosphohydrolase (protein-secreting) (EC 7.6.2.2, 3.6.3.44), encoded by Rectum_out_p_ctg_gfa_seq_fa_len_circular_129706_128996 or Rectum_out_p_ctg_gfa_seq_fa_len_circular_1623847_1622102.
- H2O [cytosol] + ATP [cytosol] + Phosphate [extracellular space] => 2 Phosphate [cytosol] + H+ [cytosol] + ADP [cytosol]. phosphate-transporting ATPase (EC 3.6.3.27, 3.A.1.7.-, 7.3.2.1), encoded by Rectum_out_p_ctg_gfa_seq_fa_len_circular_1605063_1604071.

NA-F0F1ATPSYN
- H2O + ATP => Phosphate + H+ + ADP in the cytosol. ATP phosphohydrolase (protein-secreting) (EC 7.6.2.2, 3.6.3.44), encoded by Rectum_out_p_ctg_gfa_seq_fa_len_circular_129706_128996 or Rectum_out_p_ctg_gfa_seq_fa_len_circular_1623847_1622102.

urea cycle
- H2O + 2 ATP + CO2 + NH3 => Phosphate + 3 H+ + 2 ADP + Carbamoylphosphate in the cytosol. Carbon-dioxide:ammonia ligase (ADP-forming,carbamate-phosphorylating) (EC 6.3.4.16, 2.7.2.5), encoded by Rectum_out_p_ctg_gfa_seq_fa_len_circular_1816423_1813247.

guadinomine B biosynthesis
- H2O + 2 ATP + CO2 + NH3 => Phosphate + 3 H+ + 2 ADP + Carbamoylphosphate in the cytosol. Carbon-dioxide:ammonia ligase (ADP-forming,carbamate-phosphorylating) (EC 6.3.4.16, 2.7.2.5), encoded by Rectum_out_p_ctg_gfa_seq_fa_len_circular_1816423_1813247.

L-methionine degradation I (to L-homocysteine)
- H2O + ATP + L-Methionine => PPi + Phosphate + H+ + S-Adenosyl-L-methionine in the cytosol. ATP:L-methionine S-adenosyltransferase (EC 2.5.1.6, 2.4.2.13), encoded by Rectum_out_p_ctg_gfa_seq_fa_len_circular_1066448_1067536.
- H2O + ATP + Selenomethionine => PPi + Phosphate + H+ + Se-Adenosylselenomethionine in the cytosol. ATP:L-selenomethione S-adenosyltransferase (EC 2.5.1.6, 2.4.2.13), encoded by Rectum_out_p_ctg_gfa_seq_fa_len_circular_1066448_1067536.

S-adenosyl-L-methionine cycle II
- H2O + ATP + L-Methionine => PPi + Phosphate + H+ + S-Adenosyl-L-methionine in the cytosol. ATP:L-methionine S-adenosyltransferase (EC 2.5.1.6, 2.4.2.13), encoded by Rectum_out_p_ctg_gfa_seq_fa_len_circular_1066448_1067536.
- H2O + ATP + Selenomethionine => PPi + Phosphate + H+ + Se-Adenosylselenomethionine in the cytosol. ATP:L-selenomethione S-adenosyltransferase (EC 2.5.1.6, 2.4.2.13), encoded by Rectum_out_p_ctg_gfa_seq_fa_len_circular_1066448_1067536.

S-adenosyl-L-methionine salvage I
- H2O + ATP + L-Methionine => PPi + Phosphate + H+ + S-Adenosyl-L-methionine in the cytosol. ATP:L-methionine S-adenosyltransferase (EC 2.5.1.6, 2.4.2.13), encoded by Rectum_out_p_ctg_gfa_seq_fa_len_circular_1066448_1067536.
- H2O + ATP + Selenomethionine => PPi + Phosphate + H+ + Se-Adenosylselenomethionine in the cytosol. ATP:L-selenomethione S-adenosyltransferase (EC 2.5.1.6, 2.4.2.13), encoded by Rectum_out_p_ctg_gfa_seq_fa_len_circular_1066448_1067536.

S-adenosyl-L-methionine biosynthesis
- H2O + ATP + L-Methionine => PPi + Phosphate + H+ + S-Adenosyl-L-methionine in the cytosol. ATP:L-methionine S-adenosyltransferase (EC 2.5.1.6, 2.4.2.13), encoded by Rectum_out_p_ctg_gfa_seq_fa_len_circular_1066448_1067536.
- H2O + ATP + Selenomethionine => PPi + Phosphate + H+ + Se-Adenosylselenomethionine in the cytosol. ATP:L-selenomethione S-adenosyltransferase (EC 2.5.1.6, 2.4.2.13), encoded by Rectum_out_p_ctg_gfa_seq_fa_len_circular_1066448_1067536.

PWY-6151-GS
- H2O + ATP + L-Methionine => PPi + Phosphate + H+ + S-Adenosyl-L-methionine in the cytosol. ATP:L-methionine S-adenosyltransferase (EC 2.5.1.6, 2.4.2.13), encoded by Rectum_out_p_ctg_gfa_seq_fa_len_circular_1066448_1067536.
- H2O + ATP + Selenomethionine => PPi + Phosphate + H+ + Se-Adenosylselenomethionine in the cytosol. ATP:L-selenomethione S-adenosyltransferase (EC 2.5.1.6, 2.4.2.13), encoded by Rectum_out_p_ctg_gfa_seq_fa_len_circular_1066448_1067536.

reductive monocarboxylic acid cycle
- Pyruvate + CoA => Acetyl-CoA + Formate in the cytosol. Acetyl-CoA:formate C-acetyltransferase (EC 2.3.1.54), encoded by Rectum_out_p_ctg_gfa_seq_fa_len_circular_782857_785082.
- CoA + 2-Oxobutyrate => Formate + Propionyl-CoA in the cytosol. propanoyl-CoA:formate C-propanoyltransferase (EC 2.3.1.54), encoded by Rectum_out_p_ctg_gfa_seq_fa_len_circular_782857_785082.

2-aminoethylphosphonate degradation I
- CoA + NAD + Acetaldehyde <=> H+ + Acetyl-CoA + NADH in the cytosol. acetaldehyde:NAD+ oxidoreductase (CoA-acetylating) (EC 1.2.1.10), encoded by Rectum_out_p_ctg_gfa_seq_fa_len_circular_849808_852360.
- CoA + NAD + Butanal <=> H+ + NADH + Butyryl-CoA in the cytosol. butanal:NAD+ oxidoreductase (CoA-acylating) (EC 1.2.1.57), encoded by Rectum_out_p_ctg_gfa_seq_fa_len_circular_849778_852357.

2-hydroxypenta-2,4-dienoate degradation
- CoA + NAD + Acetaldehyde <=> H+ + Acetyl-CoA + NADH in the cytosol. acetaldehyde:NAD+ oxidoreductase (CoA-acetylating) (EC 1.2.1.10), encoded by Rectum_out_p_ctg_gfa_seq_fa_len_circular_849808_852360.
- CoA + NAD + Butanal <=> H+ + NADH + Butyryl-CoA in the cytosol. butanal:NAD+ oxidoreductase (CoA-acylating) (EC 1.2.1.57), encoded by Rectum_out_p_ctg_gfa_seq_fa_len_circular_849778_852357.

L-threonine degradation IV
- CoA + NAD + Acetaldehyde <=> H+ + Acetyl-CoA + NADH in the cytosol. acetaldehyde:NAD+ oxidoreductase (CoA-acetylating) (EC 1.2.1.10), encoded by Rectum_out_p_ctg_gfa_seq_fa_len_circular_849808_852360.
- CoA + NAD + Butanal <=> H+ + NADH + Butyryl-CoA in the cytosol. butanal:NAD+ oxidoreductase (CoA-acylating) (EC 1.2.1.57), encoded by Rectum_out_p_ctg_gfa_seq_fa_len_circular_849778_852357.

triethylamine degradation
- CoA + NAD + Acetaldehyde <=> H+ + Acetyl-CoA + NADH in the cytosol. acetaldehyde:NAD+ oxidoreductase (CoA-acetylating) (EC 1.2.1.10), encoded by Rectum_out_p_ctg_gfa_seq_fa_len_circular_849808_852360.
- CoA + NAD + Butanal <=> H+ + NADH + Butyryl-CoA in the cytosol. butanal:NAD+ oxidoreductase (CoA-acylating) (EC 1.2.1.57), encoded by Rectum_out_p_ctg_gfa_seq_fa_len_circular_849778_852357.

2-deoxy-D-ribose degradation I
- CoA + NAD + Acetaldehyde <=> H+ + Acetyl-CoA + NADH in the cytosol. acetaldehyde:NAD+ oxidoreductase (CoA-acetylating) (EC 1.2.1.10), encoded by Rectum_out_p_ctg_gfa_seq_fa_len_circular_849808_852360.
- CoA + NAD + Butanal <=> H+ + NADH + Butyryl-CoA in the cytosol. butanal:NAD+ oxidoreductase (CoA-acylating) (EC 1.2.1.57), encoded by Rectum_out_p_ctg_gfa_seq_fa_len_circular_849778_852357.

sulfoacetaldehyde degradation IV
- CoA + NAD + Acetaldehyde <=> H+ + Acetyl-CoA + NADH in the cytosol. acetaldehyde:NAD+ oxidoreductase (CoA-acetylating) (EC 1.2.1.10), encoded by Rectum_out_p_ctg_gfa_seq_fa_len_circular_849808_852360.
- CoA + NAD + Butanal <=> H+ + NADH + Butyryl-CoA in the cytosol. butanal:NAD+ oxidoreductase (CoA-acylating) (EC 1.2.1.57), encoded by Rectum_out_p_ctg_gfa_seq_fa_len_circular_849778_852357.

L-lysine fermentation to acetate and butanoate
- Phosphate + Acetyl-CoA <=> CoA + Acetylphosphate in the cytosol. acetyl-CoA:phosphate acetyltransferase (EC 2.3.1.8), encoded by Rectum_out_p_ctg_gfa_seq_fa_len_circular_1510658_1511647.
- ATP + Acetate <=> ADP + Acetylphosphate in the cytosol. ATP:acetate phosphotransferase (EC 2.7.2.1), encoded by Rectum_out_p_ctg_gfa_seq_fa_len_circular_1511776_1512936 or Rectum_out_p_ctg_gfa_seq_fa_len_circular_1512977_1514164.

gallate degradation III (anaerobic)
- Phosphate + Acetyl-CoA <=> CoA + Acetylphosphate in the cytosol. acetyl-CoA:phosphate acetyltransferase (EC 2.3.1.8), encoded by Rectum_out_p_ctg_gfa_seq_fa_len_circular_1510658_1511647.
- ATP + Acetate <=> ADP + Acetylphosphate in the cytosol. ATP:acetate phosphotransferase (EC 2.7.2.1), encoded by Rectum_out_p_ctg_gfa_seq_fa_len_circular_1511776_1512936 or Rectum_out_p_ctg_gfa_seq_fa_len_circular_1512977_1514164.

acetate and ATP formation from acetyl-CoA I
- Phosphate + Acetyl-CoA <=> CoA + Acetylphosphate in the cytosol. acetyl-CoA:phosphate acetyltransferase (EC 2.3.1.8), encoded by Rectum_out_p_ctg_gfa_seq_fa_len_circular_1510658_1511647.
- ATP + Acetate <=> ADP + Acetylphosphate in the cytosol. ATP:acetate phosphotransferase (EC 2.7.2.1), encoded by Rectum_out_p_ctg_gfa_seq_fa_len_circular_1511776_1512936 or Rectum_out_p_ctg_gfa_seq_fa_len_circular_1512977_1514164.

sulfoacetaldehyde degradation I
- Phosphate + Acetyl-CoA <=> CoA + Acetylphosphate in the cytosol. acetyl-CoA:phosphate acetyltransferase (EC 2.3.1.8), encoded by Rectum_out_p_ctg_gfa_seq_fa_len_circular_1510658_1511647.

pyruvate fermentation to acetate II
- Phosphate + Acetyl-CoA <=> CoA + Acetylphosphate in the cytosol. acetyl-CoA:phosphate acetyltransferase (EC 2.3.1.8), encoded by Rectum_out_p_ctg_gfa_seq_fa_len_circular_1510658_1511647.
- ATP + Acetate <=> ADP + Acetylphosphate in the cytosol. ATP:acetate phosphotransferase (EC 2.7.2.1), encoded by Rectum_out_p_ctg_gfa_seq_fa_len_circular_1511776_1512936 or Rectum_out_p_ctg_gfa_seq_fa_len_circular_1512977_1514164.

sulfolactate degradation II
- Phosphate + Acetyl-CoA <=> CoA + Acetylphosphate in the cytosol. acetyl-CoA:phosphate acetyltransferase (EC 2.3.1.8), encoded by Rectum_out_p_ctg_gfa_seq_fa_len_circular_1510658_1511647.

lactate fermentation to acetate, CO2 and hydrogen (Desulfovibrionales)
- Phosphate + Acetyl-CoA <=> CoA + Acetylphosphate in the cytosol. acetyl-CoA:phosphate acetyltransferase (EC 2.3.1.8), encoded by Rectum_out_p_ctg_gfa_seq_fa_len_circular_1510658_1511647.
- ATP + Acetate <=> ADP + Acetylphosphate in the cytosol. ATP:acetate phosphotransferase (EC 2.7.2.1), encoded by Rectum_out_p_ctg_gfa_seq_fa_len_circular_1511776_1512936 or Rectum_out_p_ctg_gfa_seq_fa_len_circular_1512977_1514164.

ammonia assimilation cycle III
- H2O + L-Glutamine => NH3 + L-Glutamate in the cytosol. L-Glutamine amidohydrolase (EC 3.5.1.38, 3.5.1.2), no gene assigned.
- H2O + D-Glutamine => NH3 + D-Glutamate in the cytosol. D-Glutamine amidohydrolase (EC 3.5.1.38, 3.5.1.2), no gene assigned.

L-glutamine degradation I
- H2O + L-Glutamine => NH3 + L-Glutamate in the cytosol. L-Glutamine amidohydrolase (EC 3.5.1.38, 3.5.1.2), no gene assigned.
- H2O + D-Glutamine => NH3 + D-Glutamate in the cytosol. D-Glutamine amidohydrolase (EC 3.5.1.38, 3.5.1.2), no gene assigned.

L-glutamate biosynthesis I
- H2O + L-Glutamine => NH3 + L-Glutamate in the cytosol. L-Glutamine amidohydrolase (EC 3.5.1.38, 3.5.1.2), no gene assigned.
- H2O + D-Glutamine => NH3 + D-Glutamate in the cytosol. D-Glutamine amidohydrolase (EC 3.5.1.38, 3.5.1.2), no gene assigned.

trans-4-hydroxy-L-proline degradation II
- H2O + NADP + 2,5-Dioxopentanoate <=> 2 H+ + NADPH + 2-Oxoglutarate in the cytosol. 2,5-dioxopentanoate:NADP+ 5-oxidoreductase (EC 1.2.1.3, 1.1.1.70), encoded by Rectum_out_p_ctg_gfa_seq_fa_len_circular_849778_852357.

L-arabinose degradation III
- H2O + NADP + 2,5-Dioxopentanoate <=> 2 H+ + NADPH + 2-Oxoglutarate in the cytosol. 2,5-dioxopentanoate:NADP+ 5-oxidoreductase (EC 1.2.1.3, 1.1.1.70), encoded by Rectum_out_p_ctg_gfa_seq_fa_len_circular_849778_852357.

D-galacturonate degradation II
- H2O + NADP + 2,5-Dioxopentanoate <=> 2 H+ + NADPH + 2-Oxoglutarate in the cytosol. 2,5-dioxopentanoate:NADP+ 5-oxidoreductase (EC 1.2.1.3, 1.1.1.70), encoded by Rectum_out_p_ctg_gfa_seq_fa_len_circular_849778_852357.

D-galactarate degradation II
- H2O + NADP + 2,5-Dioxopentanoate <=> 2 H+ + NADPH + 2-Oxoglutarate in the cytosol. 2,5-dioxopentanoate:NADP+ 5-oxidoreductase (EC 1.2.1.3, 1.1.1.70), encoded by Rectum_out_p_ctg_gfa_seq_fa_len_circular_849778_852357.

D-glucarate degradation II
- H2O + NADP + 2,5-Dioxopentanoate <=> 2 H+ + NADPH + 2-Oxoglutarate in the cytosol. 2,5-dioxopentanoate:NADP+ 5-oxidoreductase (EC 1.2.1.3, 1.1.1.70), encoded by Rectum_out_p_ctg_gfa_seq_fa_len_circular_849778_852357.

D-glucuronate degradation II
- H2O + NADP + 2,5-Dioxopentanoate <=> 2 H+ + NADPH + 2-Oxoglutarate in the cytosol. 2,5-dioxopentanoate:NADP+ 5-oxidoreductase (EC 1.2.1.3, 1.1.1.70), encoded by Rectum_out_p_ctg_gfa_seq_fa_len_circular_849778_852357.

L-lyxonate degradation
- H2O + NADP + 2,5-Dioxopentanoate <=> 2 H+ + NADPH + 2-Oxoglutarate in the cytosol. 2,5-dioxopentanoate:NADP+ 5-oxidoreductase (EC 1.2.1.3, 1.1.1.70), encoded by Rectum_out_p_ctg_gfa_seq_fa_len_circular_849778_852357.

D-xylose degradation V
- H2O + NADP + 2,5-Dioxopentanoate <=> 2 H+ + NADPH + 2-Oxoglutarate in the cytosol. 2,5-dioxopentanoate:NADP+ 5-oxidoreductase (EC 1.2.1.3, 1.1.1.70), encoded by Rectum_out_p_ctg_gfa_seq_fa_len_circular_849778_852357.

oxalate degradation IV
- 2 H+ + O2 + Oxalate => 2 CO2 + H2O2 in the cytosol. oxalate:oxygen oxidoreductase (EC 1.2.3.4), encoded by Rectum_out_p_ctg_gfa_seq_fa_len_circular_1280378_1282219.

purine nucleobases degradation I (anaerobic)
- ATP + Acetate <=> ADP + Acetylphosphate in the cytosol. ATP:acetate phosphotransferase (EC 2.7.2.1), encoded by Rectum_out_p_ctg_gfa_seq_fa_len_circular_1511776_1512936 or Rectum_out_p_ctg_gfa_seq_fa_len_circular_1512977_1514164.
- H2O + 5-10-Methenyltetrahydrofolate <=> H+ + 10-Formyltetrahydrofolate in the cytosol. 5,10-Methenyltetrahydrofolate 5-hydrolase(decyclizing) (EC 3.5.4.9), encoded by Rectum_out_p_ctg_gfa_seq_fa_len_circular_164960_164130.

glycine degradation (Stickland reaction)
- ATP + Acetate <=> ADP + Acetylphosphate in the cytosol. ATP:acetate phosphotransferase (EC 2.7.2.1), encoded by Rectum_out_p_ctg_gfa_seq_fa_len_circular_1511776_1512936 or Rectum_out_p_ctg_gfa_seq_fa_len_circular_1512977_1514164.

glycine biosynthesis III
- L-Alanine + Glyoxalate => Pyruvate + Glycine in the cytosol. L-Alanine:glyoxylate aminotransferase (EC 2.6.1.44), encoded by Rectum_out_p_ctg_gfa_seq_fa_len_circular_1085081_1086199.

L-alanine degradation I
- L-Alanine <=> D-Alanine in the cytosol. alanine racemase (EC 5.1.1.10, 5.1.1.1), encoded by Rectum_out_p_ctg_gfa_seq_fa_len_circular_1502051_1503124.

ansatrienin biosynthesis
- L-Alanine <=> D-Alanine in the cytosol. alanine racemase (EC 5.1.1.10, 5.1.1.1), encoded by Rectum_out_p_ctg_gfa_seq_fa_len_circular_1502051_1503124.

PWY-8072
- L-Alanine <=> D-Alanine in the cytosol. alanine racemase (EC 5.1.1.10, 5.1.1.1), encoded by Rectum_out_p_ctg_gfa_seq_fa_len_circular_1502051_1503124.

UDP-N-acetyl-D-galactosamine biosynthesis I
- UDP-N-acetylglucosamine <=> UDP-N-acetyl-D-galactosamine in the cytosol. UDP-N-acetyl-D-glucosamine 4-epimerase (EC 5.1.3.7), encoded by Rectum_out_p_ctg_gfa_seq_fa_len_circular_1191693_1192715.

teichuronic acid biosynthesis (B. subtilis 168)
- UDP-N-acetylglucosamine <=> UDP-N-acetyl-D-galactosamine in the cytosol. UDP-N-acetyl-D-glucosamine 4-epimerase (EC 5.1.3.7), encoded by Rectum_out_p_ctg_gfa_seq_fa_len_circular_1191693_1192715.

L-asparagine biosynthesis I
- ATP + NH3 + L-Aspartate => PPi + 2 H+ + AMP + L-Asparagine in the cytosol. L-Aspartate:ammonia ligase (AMP-forming) (EC 6.3.5.4), encoded by Rectum_out_p_ctg_gfa_seq_fa_len_circular_1364782_1362941.
- H2O + ATP + L-Glutamine + L-Aspartate => PPi + 2 H+ + AMP + L-Glutamate + L-Asparagine in the cytosol. L-aspartate:L-glutamine amido-ligase (AMP-forming) (EC 6.3.5.4), encoded by Rectum_out_p_ctg_gfa_seq_fa_len_circular_1364782_1362941.

L-asparagine biosynthesis II
- ATP + NH3 + L-Aspartate => PPi + 2 H+ + AMP + L-Asparagine in the cytosol. L-Aspartate:ammonia ligase (AMP-forming) (EC 6.3.5.4), encoded by Rectum_out_p_ctg_gfa_seq_fa_len_circular_1364782_1362941.

CMP phosphorylation
- H+ + ATP + CMP => ADP + CDP in the cytosol. ATP:CMP phosphotransferase (EC 2.7.4.22, 2.7.4.14, 2.7.4.5), encoded by Rectum_out_p_ctg_gfa_seq_fa_len_circular_407845_407183 or Rectum_out_p_ctg_gfa_seq_fa_len_circular_786109_786810.
- H+ + ATP + dCMP <=> ADP + dCDP in the cytosol. ATP:dCMP phosphotransferase (EC 2.7.4.22, 2.7.4.14, 2.7.4.5), encoded by Rectum_out_p_ctg_gfa_seq_fa_len_circular_407845_407183 or Rectum_out_p_ctg_gfa_seq_fa_len_circular_786109_786810.

L-arginine biosynthesis II (acetyl cycle)
- H2O + 2 ATP + L-Glutamine + H2CO3 => Phosphate + 2 H+ + 2 ADP + Carbamoylphosphate + L-Glutamate in the cytosol. hydrogen-carbonate:L-glutamine amido-ligase (ADP-forming, carbamate-phosphorylating) (EC 6.3.5.5, 2.7.2.9), encoded by Rectum_out_p_ctg_gfa_seq_fa_len_circular_1816423_1813247 and Rectum_out_p_ctg_gfa_seq_fa_len_circular_1817514_1816417.
- 2 ATP + NH3 + H2CO3 => Phosphate + 2 H+ + 2 ADP + Carbamoylphosphate in the cytosol. rxn07456 (EC 6.3.5.5, 2.7.2.9), encoded by Rectum_out_p_ctg_gfa_seq_fa_len_circular_1816423_1813247 and Rectum_out_p_ctg_gfa_seq_fa_len_circular_1817514_1816417.

L-arginine biosynthesis III (via N-acetyl-L-citrulline)
- H2O + 2 ATP + L-Glutamine + H2CO3 => Phosphate + 2 H+ + 2 ADP + Carbamoylphosphate + L-Glutamate in the cytosol. hydrogen-carbonate:L-glutamine amido-ligase (ADP-forming, carbamate-phosphorylating) (EC 6.3.5.5, 2.7.2.9), encoded by Rectum_out_p_ctg_gfa_seq_fa_len_circular_1816423_1813247 and Rectum_out_p_ctg_gfa_seq_fa_len_circular_1817514_1816417.
- 2 ATP + NH3 + H2CO3 => Phosphate + 2 H+ + 2 ADP + Carbamoylphosphate in the cytosol. rxn07456 (EC 6.3.5.5, 2.7.2.9), encoded by Rectum_out_p_ctg_gfa_seq_fa_len_circular_1816423_1813247 and Rectum_out_p_ctg_gfa_seq_fa_len_circular_1817514_1816417.

L-arginine biosynthesis IV (archaebacteria)
- H2O + 2 ATP + L-Glutamine + H2CO3 => Phosphate + 2 H+ + 2 ADP + Carbamoylphosphate + L-Glutamate in the cytosol. hydrogen-carbonate:L-glutamine amido-ligase (ADP-forming, carbamate-phosphorylating) (EC 6.3.5.5, 2.7.2.9), encoded by Rectum_out_p_ctg_gfa_seq_fa_len_circular_1816423_1813247 and Rectum_out_p_ctg_gfa_seq_fa_len_circular_1817514_1816417.
- 2 ATP + NH3 + H2CO3 => Phosphate + 2 H+ + 2 ADP + Carbamoylphosphate in the cytosol. rxn07456 (EC 6.3.5.5, 2.7.2.9), encoded by Rectum_out_p_ctg_gfa_seq_fa_len_circular_1816423_1813247 and Rectum_out_p_ctg_gfa_seq_fa_len_circular_1817514_1816417.

ARGSYN-SUCC-PWY
- H2O + 2 ATP + L-Glutamine + H2CO3 => Phosphate + 2 H+ + 2 ADP + Carbamoylphosphate + L-Glutamate in the cytosol. hydrogen-carbonate:L-glutamine amido-ligase (ADP-forming, carbamate-phosphorylating) (EC 6.3.5.5, 2.7.2.9), encoded by Rectum_out_p_ctg_gfa_seq_fa_len_circular_1816423_1813247 and Rectum_out_p_ctg_gfa_seq_fa_len_circular_1817514_1816417.
- 2 ATP + NH3 + H2CO3 => Phosphate + 2 H+ + 2 ADP + Carbamoylphosphate in the cytosol. rxn07456 (EC 6.3.5.5, 2.7.2.9), encoded by Rectum_out_p_ctg_gfa_seq_fa_len_circular_1816423_1813247 and Rectum_out_p_ctg_gfa_seq_fa_len_circular_1817514_1816417.

L-ornithine degradation II (Stickland reaction)
- Ornithine <=> D-Ornithine in the cytosol. ornithine racemase (EC 5.1.1.10, 5.1.1.12), encoded by Rectum_out_p_ctg_gfa_seq_fa_len_circular_768290_774526.

staphyloferrin A biosynthesis
- Ornithine <=> D-Ornithine in the cytosol. ornithine racemase (EC 5.1.1.10, 5.1.1.12), encoded by Rectum_out_p_ctg_gfa_seq_fa_len_circular_768290_774526.

pyruvate fermentation to lactate
- NAD + L-Lactate <=> H+ + Pyruvate + NADH in the cytosol. (S)-Lactate:NAD+ oxidoreductase (EC 1.1.1.27), encoded by Rectum_out_p_ctg_gfa_seq_fa_len_circular_211719_210817.
- NAD + 3-Mercaptolactate <=> H+ + NADH + Mercaptopyruvate in the cytosol. 3-Mercaptolactate:NAD+ oxidoreductase (EC 1.1.1.27), encoded by Rectum_out_p_ctg_gfa_seq_fa_len_circular_211719_210817.

PWY-8086-GS
- NAD + L-Lactate <=> H+ + Pyruvate + NADH in the cytosol. (S)-Lactate:NAD+ oxidoreductase (EC 1.1.1.27), encoded by Rectum_out_p_ctg_gfa_seq_fa_len_circular_211719_210817.
- NAD + 3-Mercaptolactate <=> H+ + NADH + Mercaptopyruvate in the cytosol. 3-Mercaptolactate:NAD+ oxidoreductase (EC 1.1.1.27), encoded by Rectum_out_p_ctg_gfa_seq_fa_len_circular_211719_210817.

jadomycin biosynthesis
- ATP + Acetyl-CoA + H2CO3 => Phosphate + H+ + ADP + Malonyl-CoA in the cytosol. Acetyl-CoA:carbon-dioxide ligase (ADP-forming) (EC 6.4.1.2), encoded by Rectum_out_p_ctg_gfa_seq_fa_len_circular_25688_24912 and Rectum_out_p_ctg_gfa_seq_fa_len_circular_26609_25818.

urea degradation I
- ATP + H2CO3 + Urea => Phosphate + H+ + ADP + Allophanate in the cytosol. Urea:carbon-dioxide ligase (ADP-forming) (EC 6.3.4.6, 3.5.1.45), encoded by Rectum_out_p_ctg_gfa_seq_fa_len_circular_1816423_1813247.
- H2O + ATP + CO2 + Urea => Phosphate + 2 H+ + ADP + Allophanate in the cytosol. Urea carboxylase (EC 6.3.4.6, 3.5.1.45), encoded by Rectum_out_p_ctg_gfa_seq_fa_len_circular_1816423_1813247.

CDP-diacylglycerol biosynthesis II
- H+ + NADH + Glycerone-phosphate => NAD + Glycerol-3-phosphate in the cytosol. sn-Glycerol-3-phosphate:NAD+ 2-oxidoreductase (EC 1.1.1.94), encoded by Rectum_out_p_ctg_gfa_seq_fa_len_circular_1370007_1370987.
- H+ + NADPH + Glycerone-phosphate => NADP + Glycerol-3-phosphate in the cytosol. sn-Glycerol-3-phosphate:NADP+ 2-oxidoreductase (EC 1.1.1.94), encoded by Rectum_out_p_ctg_gfa_seq_fa_len_circular_1370007_1370987.

CDP-diacylglycerol biosynthesis I
- H+ + NADH + Glycerone-phosphate => NAD + Glycerol-3-phosphate in the cytosol. sn-Glycerol-3-phosphate:NAD+ 2-oxidoreductase (EC 1.1.1.94), encoded by Rectum_out_p_ctg_gfa_seq_fa_len_circular_1370007_1370987.
- H+ + NADPH + Glycerone-phosphate => NADP + Glycerol-3-phosphate in the cytosol. sn-Glycerol-3-phosphate:NADP+ 2-oxidoreductase (EC 1.1.1.94), encoded by Rectum_out_p_ctg_gfa_seq_fa_len_circular_1370007_1370987.

CDP-diacylglycerol biosynthesis III
- H+ + NADH + Glycerone-phosphate => NAD + Glycerol-3-phosphate in the cytosol. sn-Glycerol-3-phosphate:NAD+ 2-oxidoreductase (EC 1.1.1.94), encoded by Rectum_out_p_ctg_gfa_seq_fa_len_circular_1370007_1370987.
- H+ + NADPH + Glycerone-phosphate => NADP + Glycerol-3-phosphate in the cytosol. sn-Glycerol-3-phosphate:NADP+ 2-oxidoreductase (EC 1.1.1.94), encoded by Rectum_out_p_ctg_gfa_seq_fa_len_circular_1370007_1370987.

putrescine degradation I
- 2 H+ + NADH + beta-Alanine <=> H2O + NAD + 3-Aminopropanal in the cytosol. 3-aminopropanal:NAD+ oxidoreductase (EC 1.2.1.3, 1.1.1.70), encoded by Rectum_out_p_ctg_gfa_seq_fa_len_circular_849778_852357.
- H2O + NAD + 4-Aminobutanal => 2 H+ + NADH + GABA in the cytosol. 4-aminobutanal:NAD+ 1-oxidoreductase (EC 1.2.1.3, 1.1.1.70), encoded by Rectum_out_p_ctg_gfa_seq_fa_len_circular_849778_852357.

L-lysine degradation I
- 2 H+ + NADH + beta-Alanine <=> H2O + NAD + 3-Aminopropanal in the cytosol. 3-aminopropanal:NAD+ oxidoreductase (EC 1.2.1.3, 1.1.1.70), encoded by Rectum_out_p_ctg_gfa_seq_fa_len_circular_849778_852357.
- H2O + NAD + 4-Aminobutanal => 2 H+ + NADH + GABA in the cytosol. 4-aminobutanal:NAD+ 1-oxidoreductase (EC 1.2.1.3, 1.1.1.70), encoded by Rectum_out_p_ctg_gfa_seq_fa_len_circular_849778_852357.

putrescine degradation IV
- 2 H+ + NADH + beta-Alanine <=> H2O + NAD + 3-Aminopropanal in the cytosol. 3-aminopropanal:NAD+ oxidoreductase (EC 1.2.1.3, 1.1.1.70), encoded by Rectum_out_p_ctg_gfa_seq_fa_len_circular_849778_852357.
- H2O + NAD + 4-Aminobutanal => 2 H+ + NADH + GABA in the cytosol. 4-aminobutanal:NAD+ 1-oxidoreductase (EC 1.2.1.3, 1.1.1.70), encoded by Rectum_out_p_ctg_gfa_seq_fa_len_circular_849778_852357.

putrescine degradation V
- 2 H+ + NADH + beta-Alanine <=> H2O + NAD + 3-Aminopropanal in the cytosol. 3-aminopropanal:NAD+ oxidoreductase (EC 1.2.1.3, 1.1.1.70), encoded by Rectum_out_p_ctg_gfa_seq_fa_len_circular_849778_852357.
- H2O + NAD + 4-Aminobutanal => 2 H+ + NADH + GABA in the cytosol. 4-aminobutanal:NAD+ 1-oxidoreductase (EC 1.2.1.3, 1.1.1.70), encoded by Rectum_out_p_ctg_gfa_seq_fa_len_circular_849778_852357.

L-lysine degradation X
- 2 H+ + NADH + beta-Alanine <=> H2O + NAD + 3-Aminopropanal in the cytosol. 3-aminopropanal:NAD+ oxidoreductase (EC 1.2.1.3, 1.1.1.70), encoded by Rectum_out_p_ctg_gfa_seq_fa_len_circular_849778_852357.
- H2O + NAD + 4-Aminobutanal => 2 H+ + NADH + GABA in the cytosol. 4-aminobutanal:NAD+ 1-oxidoreductase (EC 1.2.1.3, 1.1.1.70), encoded by Rectum_out_p_ctg_gfa_seq_fa_len_circular_849778_852357.

L-threonine degradation I
- Phosphate + Propionyl-CoA <=> CoA + Propionyl phosphate in the cytosol. propanoyl-CoA:phosphate propanoyltransferase (EC 2.3.1.222), encoded by Rectum_out_p_ctg_gfa_seq_fa_len_circular_1510658_1511647.
- H+ + ATP + Isobutyrate <=> ADP + 2-Methylpropionyl phosphate in the cytosol. ATP:branched-chain-fatty-acid 1-phosphotransferase (EC 2.7.2.7, 2.7.2.1, 2.7.2.15, 2.7.2.14), encoded by Rectum_out_p_ctg_gfa_seq_fa_len_circular_1511776_1512939 or Rectum_out_p_ctg_gfa_seq_fa_len_circular_1512986_1514191.

folate polyglutamylation
- ATP + Formate + Tetrahydrofolate => Phosphate + ADP + 10-Formyltetrahydrofolate in the cytosol. Formate:tetrahydrofolate ligase (ADP-forming) (EC 6.3.4.3), encoded by Rectum_out_p_ctg_gfa_seq_fa_len_circular_1116952_1118601.

galactitol degradation
- ATP + D-Tagatose 6-phosphate => H+ + ADP + D-Tagatose 1,6-biphosphate in the cytosol. ATP:D-tagatose-6-phosphate 1-phosphotransferase (EC 2.7.1.11), encoded by Rectum_out_p_ctg_gfa_seq_fa_len_circular_1627349_1626216 or Rectum_out_p_ctg_gfa_seq_fa_len_circular_922970_923872.
- D-Tagatose 1,6-biphosphate <=> Glycerone-phosphate + Glyceraldehyde3-phosphate in the cytosol. D-tagatose 1,6-bisphosphate D-glyceraldehyde-3-phosphate-lyase (glycerone-phosphate-forming) (EC 4.1.2.40), encoded by Rectum_out_p_ctg_gfa_seq_fa_len_circular_1373366_1374295.

lactose and galactose degradation I
- ATP + D-Tagatose 6-phosphate => H+ + ADP + D-Tagatose 1,6-biphosphate in the cytosol. ATP:D-tagatose-6-phosphate 1-phosphotransferase (EC 2.7.1.11), encoded by Rectum_out_p_ctg_gfa_seq_fa_len_circular_1627349_1626216 or Rectum_out_p_ctg_gfa_seq_fa_len_circular_922970_923872.
- D-Tagatose 1,6-biphosphate <=> Glycerone-phosphate + Glyceraldehyde3-phosphate in the cytosol. D-tagatose 1,6-bisphosphate D-glyceraldehyde-3-phosphate-lyase (glycerone-phosphate-forming) (EC 4.1.2.40), encoded by Rectum_out_p_ctg_gfa_seq_fa_len_circular_1373366_1374295.

N-acetyl-D-galactosamine degradation
- ATP + D-Tagatose 6-phosphate => H+ + ADP + D-Tagatose 1,6-biphosphate in the cytosol. ATP:D-tagatose-6-phosphate 1-phosphotransferase (EC 2.7.1.11), encoded by Rectum_out_p_ctg_gfa_seq_fa_len_circular_1627349_1626216 or Rectum_out_p_ctg_gfa_seq_fa_len_circular_922970_923872.
- D-Tagatose 1,6-biphosphate <=> Glycerone-phosphate + Glyceraldehyde3-phosphate in the cytosol. D-tagatose 1,6-bisphosphate D-glyceraldehyde-3-phosphate-lyase (glycerone-phosphate-forming) (EC 4.1.2.40), encoded by Rectum_out_p_ctg_gfa_seq_fa_len_circular_1373366_1374295.

D-galactosamine and N-acetyl-D-galactosamine degradation
- ATP + D-Tagatose 6-phosphate => H+ + ADP + D-Tagatose 1,6-biphosphate in the cytosol. ATP:D-tagatose-6-phosphate 1-phosphotransferase (EC 2.7.1.11), encoded by Rectum_out_p_ctg_gfa_seq_fa_len_circular_1627349_1626216 or Rectum_out_p_ctg_gfa_seq_fa_len_circular_922970_923872.
- D-Tagatose 1,6-biphosphate <=> Glycerone-phosphate + Glyceraldehyde3-phosphate in the cytosol. D-tagatose 1,6-bisphosphate D-glyceraldehyde-3-phosphate-lyase (glycerone-phosphate-forming) (EC 4.1.2.40), encoded by Rectum_out_p_ctg_gfa_seq_fa_len_circular_1373366_1374295.

D-tagatose degradation
- D-Tagatose 1,6-biphosphate <=> Glycerone-phosphate + Glyceraldehyde3-phosphate in the cytosol. D-tagatose 1,6-bisphosphate D-glyceraldehyde-3-phosphate-lyase (glycerone-phosphate-forming) (EC 4.1.2.40), encoded by Rectum_out_p_ctg_gfa_seq_fa_len_circular_1373366_1374295.

pyrimidine ribonucleosides salvage II
- H2O + Uridine <=> Uracil + D-Ribose in the cytosol. Uridine ribohydrolase (EC 3.2.2.3), encoded by Rectum_out_p_ctg_gfa_seq_fa_len_circular_1280378_1282219.
- H2O + Uridine <=> Uracil + beta-D-Ribofuranose in the cytosol. Uridine ribohydrolase (EC 3.2.2.3), encoded by Rectum_out_p_ctg_gfa_seq_fa_len_circular_1280378_1282219.

pyrimidine ribonucleosides salvage III
- H2O + Uridine <=> Uracil + D-Ribose in the cytosol. Uridine ribohydrolase (EC 3.2.2.3), encoded by Rectum_out_p_ctg_gfa_seq_fa_len_circular_1280378_1282219.
- H2O + Uridine <=> Uracil + beta-D-Ribofuranose in the cytosol. Uridine ribohydrolase (EC 3.2.2.3), encoded by Rectum_out_p_ctg_gfa_seq_fa_len_circular_1280378_1282219.

pyruvate fermentation to butanol II (engineered)
- CoA + NAD + Butanal <=> H+ + NADH + Butyryl-CoA in the cytosol. butanal:NAD+ oxidoreductase (CoA-acylating) (EC 1.2.1.57), encoded by Rectum_out_p_ctg_gfa_seq_fa_len_circular_849778_852357.
- CoA + NADP + Butanal <=> H+ + NADPH + Butyryl-CoA in the cytosol. butanal:NADP+ oxidoreductase (CoA-acylating) (EC 1.2.1.57), encoded by Rectum_out_p_ctg_gfa_seq_fa_len_circular_849778_852357.

formaldehyde oxidation VII (THF pathway)
- NADP + 5-10-Methylenetetrahydrofolate <=> NADPH + 5-10-Methenyltetrahydrofolate in the cytosol. 5,10-methylenetetrahydrofolate:NADP+ oxidoreductase (EC 1.5.1.5), encoded by Rectum_out_p_ctg_gfa_seq_fa_len_circular_164960_164130.
- H2O + 5-10-Methenyltetrahydrofolate <=> H+ + 10-Formyltetrahydrofolate in the cytosol. 5,10-Methenyltetrahydrofolate 5-hydrolase(decyclizing) (EC 3.5.4.9), encoded by Rectum_out_p_ctg_gfa_seq_fa_len_circular_164960_164130.